One subsystem of The Consensus Genome-Scale Metabolic Model of Yeast (hongzhonglu/Unified_Yeast_GEMs_Database), a genome-scale metabolic model of Saccharomyces cerevisiae S288C: 20 reactions and 55 genes.

- ADP + GTP + H+ -> P1-(5'-adenosyl),P4-(5'-guanosyl) tetraphosphate + phosphate in the cytoplasm. ATP adenylyltransferase (EC 2.7.7.5, 2.7.7.53), encoded by APA2 [YDR530C].
- GDP + GTP + H+ -> P(1),P(4)-bis(5'-guanosyl) tetraphosphate + phosphate in the cytoplasm. ATP adenylyltransferase (EC 2.7.7.5, 2.7.7.53), encoded by APA2 [YDR530C].
- H+ + NADH + oxygen + dimethyl sulfide -> formaldehyde + H2O + methanethiol + NAD in the cytoplasm. "dimethyl sulfide,DH:oxygen oxidoreductase" (EC 1.14.13.131), encoded by yHMPu5000035261_Candida_ponderosae@Seq_6865 or Yarrowia_lipolytica@Seq_2752 or yHMPu5000035658_Starmera_amethionina@Seq_1758 or Alloascoidea_hylecoeti@Seq_5165 or Wickerhamomyces_ciferrii@Seq_2698 or yHMPu5000035650_Trigonopsis_variabilis@Seq_4442 or Candida_versatilis@Seq_4246 or yHMPu5000034967_Candida_freyschussii@Seq_5047 or Aspergillus_nidulans@Seq_1103.
- methanethiol + O-acetyl-L-homoserine -> acetate + H+ + L-methionine in the cytoplasm. O-acetylhomoserine (thiol)-lyase (EC 2.5.1.47, 2.5.1.49), encoded by MET17 [YLR303W].
- (R)-lactate [cytoplasm] + 2 ferricytochrome c [mitochondrion] -> 2 ferrocytochrome c [mitochondrion] + pyruvate [cytoplasm]. (R)-lactate:ferricytochrome-c 2-oxidoreductase (EC 1.1.2.4, 1.1.99.-), encoded by (DLD1 [YDL174C] and CYC7 [YEL039C]) or (CYC7 [YEL039C] and DLD2 [YDL178W]).
- 2 ferrocytochrome c + hydrogen peroxide -> 2 ferricytochrome c + 2 H2O in the mitochondrion. ferrocytochrome-c:hydrogen-peroxide oxidoreductase (EC 1.11.1.5), encoded by CYC7 [YEL039C] and CCP1 [YKR066C].
- (R)-lactate + 2 ferricytochrome c -> 2 ferrocytochrome c + pyruvate in the mitochondrion. (R)-lactate:ferricytochrome-c 2-oxidoreductase (EC 1.1.2.4, 1.1.99.-), encoded by DLD2 [YDL178W] and CYC7 [YEL039C].
- ferrocytochrome c [mitochondrion] + 1.266 H+ [mitochondrion] + 0.25 oxygen [mitochondrion] -> ferricytochrome c [mitochondrion] + 0.633 H+ [cytoplasm] + 0.5 H2O [mitochondrion]. ferrocytochrome-c:oxygen oxidoreductase (EC 1.9.3.1), encoded by (COX1 [Q0045] and COX2 [Q0250] and COX3 [Q0275] and COX9 [YDL067C] and CYC7 [YEL039C] and COX4 [YGL187C] and COX13 [YGL191W] and COX6 [YHR051W] and COX5A [YNL052W] and RIC1 [YLR039C] and COX8 [YLR395C] and COX7 [YMR256C]) or (COX1 [Q0045] and COX2 [Q0250] and COX3 [Q0275] and COX9 [YDL067C] and COX23 [YHR116W] and COX20 [YDR231C] and COX18 [YGR062C] and YCR087C-A and COX11 [YPL132W] and COX19 [YLL018C-A]).
- (S)-lactate [cytoplasm] + 2 ferricytochrome c [mitochondrion] -> 2 ferrocytochrome c [mitochondrion] + pyruvate [cytoplasm]. (S)-lactate:ferricytochrome-c 2-oxidoreductase (EC 1.1.2.3), encoded by CYC7 [YEL039C] and CYB2 [YML054C].
- 2 ferricytochrome c [mitochondrion] + 1.266 H+ [mitochondrion] + ubiquinol-6 [mitochondrion] -> 2 ferrocytochrome c [mitochondrion] + 2.532 H+ [cytoplasm] + ubiquinone-6 [mitochondrion]. ubiquinol:ferricytochrome c reductase (EC 1.10.2.2), encoded by BI3 [Q0115] and COR1 [YBL045C] and QCR7 [YDR529C] and RIP1 [YEL024W] and CYC7 [YEL039C] and QCR6 [YFR033C] and QCR9 [YGR183C] and QCR10 [YHR001W-A] and QCR8 [YJL166W] and CYT1 [YOR065W] and QCR2 [YPR191W].
- adenosine 3',5'-bismonophosphate + H2O -> AMP + phosphate in the cytoplasm. 3',5'-bisphosphate nucleotidase (EC 3.1.3.7), encoded by MET22 [YOL064C].
- 5'-adenylyl sulfate + ATP -> 3'-phospho-5'-adenylyl sulfate + ADP + H+ in the cytoplasm. adenylyl-sulfate kinase (EC 2.7.1.25), encoded by MET14 [YKL001C].
- 3'-phospho-5'-adenylyl sulfate + TRX1 -> adenosine 3',5'-bismonophosphate + 2 H+ + sulphite + TRX1 disulphide in the cytoplasm. phosphoadenylyl-sulfate reductase (thioredoxin) (EC 1.8.4.8), encoded by TRX2 [YGR209C] and MET16 [YPR167C].
- 5 H+ + 3 NADPH + sulphite -> 3 H2O + hydrogen sulfide + 3 NADP(+) in the cytoplasm. sulfite reductase (NADPH2) (EC 1.8.1.2), encoded by MET10 [YFR030W] and MET5 [YJR137C].
- hydrogen sulfide + O-acetyl-L-serine -> acetate + H+ + L-cysteine in the cytoplasm. cysteine synthase (EC 2.5.1.47, 2.5.1.49), encoded by MET17 [YLR303W].
- L-cysteine + O-acetyl-L-homoserine -> acetate + H+ + L-cystathionine in the cytoplasm. cystathionine gamma-synthase (EC 2.5.1.48), encoded by YML082W.
- hydrogen sulfide + O-acetyl-L-homoserine -> acetate + H+ + L-homocysteine in the cytoplasm. O-acetylhomoserine (thiol)-lyase (EC 2.5.1.47, 2.5.1.49), encoded by MET17 [YLR303W].
- H2O + oxygen + sulphite -> hydrogen peroxide + sulphate in the cytoplasm. Sulfite:oxygen oxidoreductase (EC 1.8.3.1), encoded by Stagonospora_nodorum@Seq_10607 or yHMPu5000026142_Citeromyces_matritensis@Seq_1750 or Neurospora_crassa@Seq_8391 or Fusarium_graminearum@Seq_5125.
- ATP + H+ + sulphate -> 5'-adenylyl sulfate + diphosphate in the cytoplasm. sulfate adenylyltransferase (EC 2.7.7.4), encoded by MET3 [YJR010W].
- ADP + H+ + sulphate -> 5'-adenylyl sulfate + phosphate in the cytoplasm. sulfate adenylyltransferase (ADP) (EC 2.7.7.5, 2.7.7.53), encoded by APA2 [YDR530C].

Genes: DLD1, CYC7, DLD2, CYB2, MET22, MET14, APA2, YML082W, MET17, CCP1, COX1, COX2, COX3, COX9, COX4, COX13, COX6, COX5A, RIC1, COX8, COX7, COX23, COX20, COX18, YCR087C-A, COX11, COX19, BI3, COR1, QCR7, RIP1, QCR6, QCR9, QCR10, QCR8, CYT1, QCR2, TRX2, MET16, MET3, MET10, MET5, Stagonospora_nodorum@Seq_10607, yHMPu5000026142_Citeromyces_matritensis@Seq_1750, Neurospora_crassa@Seq_8391, Fusarium_graminearum@Seq_5125, yHMPu5000035261_Candida_ponderosae@Seq_6865, Yarrowia_lipolytica@Seq_2752, yHMPu5000035658_Starmera_amethionina@Seq_1758, Alloascoidea_hylecoeti@Seq_5165, Wickerhamomyces_ciferrii@Seq_2698, yHMPu5000035650_Trigonopsis_variabilis@Seq_4442, Candida_versatilis@Seq_4246, yHMPu5000034967_Candida_freyschussii@Seq_5047, Aspergillus_nidulans@Seq_1103

Subsystem: Sulfur metabolism